Cardiolipin Biosynthesis CL(i-12:0/17:0/21:0/24:0) (SMP0302714)

Organism: Mus musculus
Category: Metabolite Pathway / Metabolic

Summary
Cardiolipin (CL) is an important component of the inner mitochondrial membrane where it constitutes about 20% of the total lipid composition. It is essential for the optimal function of numerous enzymes that are involved in mitochondrial energy metabolism (Wikipedia). Cardiolipin biosynthesis occurs mainly in the mitochondria, but there also exists an alternative synthesis route for CDP-diacylglycerol that takes place in the endoplasmic reticulum. This second route may supplement this pathway. All membrane-localized enzymes are coloured dark green in the image. First, dihydroxyacetone phosphate (or glycerone phosphate) from glycolysis is used by the cytosolic enzyme glycerol-3-phosphate dehydrogenase [NAD(+)] to synthesize sn-glycerol 3-phosphate. Second, the mitochondrial outer membrane enzyme glycerol-3-phosphate acyltransferase esterifies an acyl-group to the sn-1 position of sn-glycerol 3-phosphate to form 1-acyl-sn-glycerol 3-phosphate (lysophosphatidic acid or LPA). Third, the enzyme 1-acyl-sn-glycerol-3-phosphate acyltransferase converts LPA into phosphatidic acid (PA or 1,2-diacyl-sn-glycerol 3-phosphate) by esterifying an acyl-group to the sn-2 position of the glycerol backbone. PA is then transferred to the inner mitochondrial membrane to continue cardiolipin synthesis. Fourth, magnesium-dependent phosphatidate cytidylyltransferase catalyzes the conversion of PA into CDP-diacylglycerol. Fifth, CDP-diacylglycerol--glycerol-3-phosphate 3-phosphatidyltransferase synthesizes phosphatidylglycerophosphate (PGP). Sixth, phosphatidylglycerophosphatase and protein-tyrosine phosphatase dephosphorylates PGP to form phosphatidylglycerol (PG). Last, cardiolipin synthase catalyzes the synthesis of cardiolipin by transferring a phosphatidyl group from a second CDP-diacylglycerol to PG. It requires a divalent metal cation cofactor.

References
PMID 3027100, PMID 3755721, PMID 3015943, PMID 1721057, PMID 16682971, PMID 16141072